Pseudomonas putida KT2440 (brsynth/rptools): seed:Ribonucleotide reduction/CTP to dCTP
Organism: Pseudomonas putida KT2440
4 reactions and 2 genes.

reaction | equation | compartment | EC | gene rule | PMID
R26362FF0 | H(+) + ADP + thioredoxin => thioredoxin disulfide + H2O + dADP | cytoplasm | 1.17.4.1 | Q88NM8_PSEPK and Q88NN0_PSEPK | -
R784301B1 | H(+) + UDP + thioredoxin => thioredoxin disulfide + H2O + dUDP | cytoplasm | 1.17.4.1 | Q88NM8_PSEPK and Q88NN0_PSEPK | -
R7F408F74 | H(+) + CDP + thioredoxin => thioredoxin disulfide + H2O + dCDP | cytoplasm | 1.17.4.1 | Q88NM8_PSEPK and Q88NN0_PSEPK | -
RA88B6AA | H(+) + GDP + thioredoxin => thioredoxin disulfide + H2O + dGDP | cytoplasm | 1.17.4.1 | Q88NM8_PSEPK and Q88NN0_PSEPK | -

Genes: Q88NM8_PSEPK, Q88NN0_PSEPK